One subsystem of EMBL GEMs Staphylococcus haemolyticus JCSC1435, a genome-scale metabolic model of Staphylococcus haemolyticus JCSC1435: 3 reactions and 2 genes.
The model file names no subsystems; reactions are grouped by the subsystem or pathway that their identifiers have in BiGG, VMH, KEGG or MetaCyc, so a group may be only a fragment of its pathway.

1. Choline dehydrogenase, EC 1.1.1.1
   Choline + NAD+ -> Betaine aldehyde + H+ + NADH  (cytosol)
   Genes: WP_011274755.1

2. D amino acid oxidase, EC 1.4.3.3
   D-Alanine + H2O + O2 -> Hydrogen peroxide + Ammonium + Pyruvate  (cytosol)
   Genes: WP_011274889.1

3. NH4OH dissociation
   H+ + Ammonium hydroxide <-> H2O + Ammonium  (cytosol)

Genes: WP_011274755.1, WP_011274889.1

Subsystem: Other Amino Acid Metabolism